Styrene degradation - Helicobacter pylori 2018
KEGG pathway hpw00643
Organism: Helicobacter pylori 2018 (Prokaryotes > Bacteria > Campylobacterota > Helicobacter)
Derived from the reference map by orthology, which does not show that the pathway is active here.
Class: Metabolism > Xenobiotics biodegradation and metabolism

## Reactions
  Acrylamide => Acrylic acid. Acrylic acid + Ammonia <=> Acrylamide + H2O (R05551, EC 3.5.1.4). Catalysed by amidase: amiE (hp2018_0304).
  2-Phenylacetamide => Phenylacetic acid. 2-Phenylacetamide + H2O <=> Phenylacetic acid + Ammonia (R02540, EC 3.5.1.4). Catalysed by amidase: amiE.
